Citrate cycle (TCA cycle) in Prochlorococcus marinus subsp. pastoris (strain CCMP1986 / MED4)
Subsystem of Path2Models BMID000000141207, a genome-scale metabolic model of Prochlorococcus marinus subsp. pastoris (strain CCMP1986 / MED4). It holds 20 reactions and 12 genes.
The model assigns no subsystems; reactions are grouped by the KEGG pathway of their KEGG reaction, so a group may be only a fragment of its pathway. Arrows are two-way because the pipeline did not curate directions.

1. oxalosuccinate carboxy-lyase (2-oxoglutarate-forming), EC 1.1.1.41, 1.1.1.42, 4.1.1.-
   H(+) + oxalatosuccinate(3-) <=> CO(2) + 2-oxoglutarate  (intracellular)
   Genes: PMM1596
   KEGG R00268

2. Isocitrate:NAD+ oxidoreductase (decarboxylating), EC 1.1.1.286, 1.1.1.41
   NAD(+) + isocitrate(3-) <=> NADH(2-) + CO(2) + 2-oxoglutarate  (intracellular)
   Genes: PMM1596
   KEGG R00709

3. 2-oxoglutarate:ferredoxin oxidoreductase (decarboxylating), EC 1.2.7.3
   2 H(+) + CO(2) + 2 reduced ferredoxin + succinyl-CoA(5-) <=> CoA + 2 oxidized ferredoxin + 2-oxoglutarate  (intracellular)
   Genes: PMM1298
   KEGG R01197

4. R00621, EC 1.2.4.2
   2 H(+) + 2-oxoglutarate + Thiamine diphosphate <=> CO(2) + 3-Carboxy-1-hydroxypropyl-ThPP  (intracellular)
   Genes: PMM1298
   KEGG R00621

5. R03316, EC 1.2.4.2
   [Dihydrolipoyllysine-residue succinyltransferase] S-succinyldihydrolipoyllysine + Thiamine diphosphate <=> 3-Carboxy-1-hydroxypropyl-ThPP + Enzyme N6-(lipoyl)lysine  (intracellular)
   Genes: PMM1298
   KEGG R03316

6. R03270, EC 1.2.4.1
   H(+) + [Dihydrolipoyllysine-residue acetyltransferase] S-acetyldihydrolipoyllysine + Thiamine diphosphate <=> 2-Hydroxyethyl-ThPP + Enzyme N6-(lipoyl)lysine  (intracellular)
   Genes: PMM0930 or PMM1229 or PMM1288 or PMM0405 or PMM1298
   KEGG R03270

7. pyruvate:thiamin diphosphate acetaldehydetransferase (decarboxylating), EC 1.2.4.1, 2.2.1.6, 4.1.1.1
   H(+) + H(+) + pyruvate + Thiamine diphosphate <=> CO(2) + 2-Hydroxyethyl-ThPP  (intracellular)
   Genes: PMM0930 or PMM1229 or PMM1288 or PMM0526 or PMM1154 or PMM0405 or PMM1298
   KEGG R00014

8. pyruvate:ferredoxin 2-oxidoreductase (CoA-acetylating), EC 1.2.7.-, 1.2.7.1
   H(+) + CO(2) + reduced ferredoxin + acetyl-CoA(4-) <=> CoA + oxidized ferredoxin + pyruvate  (intracellular)
   Genes: PMM0405 or PMM0930 or PMM1229 or PMM1288 or PMM1298
   KEGG R01196

9. ATP:oxaloacetate carboxy-lyase (transphosphorylating;phosphoenolpyruvate-forming), EC 4.1.1.49
   CO(2) + ADP + phosphoenolpyruvate <=> ATP + oxaloacetate  (intracellular)
   Genes: PMM1575
   KEGG R00341

10. acetyl-CoA:oxaloacetate C-acetyltransferase (thioester-hydrolysing), EC 2.3.3.1, 2.3.3.3, 4.1.3.7
   H2O + acetyl-CoA(4-) + oxaloacetate <=> H(+) + CoA + citrate  (intracellular)
   Genes: PMM0161
   KEGG R00351

11. citrate hydro-lyase (cis-aconitate-forming), EC 4.2.1.3, 4.2.1.4
   H2O + cis-aconitate(3-) <=> citrate  (intracellular)
   Genes: PMM1700
   KEGG R01325

12. acetyl-CoA:oxaloacetate C-acetyltransferase [(pro-S)-carboxymethyl-forming, ADP-phosphorylating], EC 2.3.3.8, 4.1.3.6
   CoA + citrate + ATP <=> acetyl-CoA(4-) + oxaloacetate + ADP + phosphate  (intracellular)
   Genes: PMM0161
   KEGG R00352

13. acetyl-CoA:enzyme N6-(dihydrolipoyl)lysine S-acetyltransferase, EC 2.3.1.12
   dihydrolipoylprotein + acetyl-CoA(4-) <=> CoA + [Dihydrolipoyllysine-residue acetyltransferase] S-acetyldihydrolipoyllysine  (intracellular)
   Genes: PMM0405 or PMM0930 or PMM1229 or PMM1288 or PMM1298
   KEGG R02569

14. GTP:oxaloacetate carboxy-lyase (adding GTP;phosphoenolpyruvate-forming), EC 4.1.1.32
   H(+) + oxaloacetate + GTP <=> CO(2) + GDP(2-) + phosphoenolpyruvate  (intracellular)
   Genes: PMM1575
   KEGG R00431

15. ITP:oxaloacetate carboxy-lyase (adding ITP; phosphoenolpyruvate-forming), EC 4.1.1.32, 4.1.1.49
   H(+) + CO(2) + phosphoenolpyruvate + IDP <=> ITP(3-) + oxaloacetate  (intracellular)
   Genes: PMM1575
   KEGG R00726

16. enzyme N6-(dihydrolipoyl)lysine:NAD+ oxidoreductase, EC 1.8.1.4
   H(+) + NADH(2-) + Enzyme N6-(lipoyl)lysine <=> dihydrolipoylprotein + NAD(+)  (intracellular)
   Genes: PMM1298 or PMM0405 or PMM0930 or PMM1229 or PMM1288
   KEGG R07618

17. succinyl-CoA:enzyme N6-(dihydrolipoyl)lysine S-succinyltransferase, EC 2.3.1.61
   dihydrolipoylprotein + succinyl-CoA(5-) <=> CoA + [Dihydrolipoyllysine-residue succinyltransferase] S-succinyldihydrolipoyllysine  (intracellular)
   Genes: PMM1298
   KEGG R02570

18. Isocitrate:NADP+ oxidoreductase, EC 1.1.1.42
   H(+) + oxalatosuccinate(3-) + NADPH <=> NADP(+) + isocitrate(3-)  (intracellular)
   Genes: PMM1596
   KEGG R01899

19. isocitrate hydro-lyase (cis-aconitate-forming), EC 4.2.1.3
   H2O + cis-aconitate(3-) <=> isocitrate(3-)  (intracellular)
   Genes: PMM1700
   KEGG R01900

20. (S)-malate hydro-lyase (fumarate-forming), EC 4.2.1.2
   H2O + fumarate(2-) <=> (S)-malate  (intracellular)
   Genes: PMM1466
   KEGG R01082

Genes: PMM0930, PMM1229, PMM1288, PMM0526, PMM1154, PMM0405, PMM1298, PMM1596, PMM1466, PMM1700, PMM0161, PMM1575